Shewanella_sp__A9_bc55__testmultiplegenomes_RAST_fbamodel_SEED_model (TheMEMOLab/SalmonMicrobialGenomeAtlas_SMGA): Amino sugar and nucleotide sugar metabolism
Organism: Shewanella sp.
11 reactions and 11 genes.
The model file names no subsystems; reactions are grouped by the subsystem or pathway that their identifiers have in BiGG, VMH, KEGG or MetaCyc, so a group may be only a fragment of its pathway.

reaction | equation | compartment | EC | gene rule | PMID
N-Acetyl-D-glucosamine-6-phosphate amidohydrolase | H2O + N-Acetyl-D-glucosamine 6-phosphate ⇌ Acetate + D-Glucosamine phosphate | cytosol_0 | 3.5.1.25 | Shewanella_sp._A9_bc55__testmultiplegenomes.RAST.CDS.4245 or Shewanella_sp._A9_bc55__testmultiplegenomes.RAST.CDS.3599 | -
D glucosamine 6 phosphate aminohydrolase ketol isomerizing | H2O + D-Glucosamine phosphate → NH3 + D-fructose-6-phosphate | cytosol_0 | 3.5.99.6 | Shewanella_sp._A9_bc55__testmultiplegenomes.RAST.CDS.2395 | -
D-Glucosamine 1-phosphate 1,6-phosphomutase | D-Glucosamine1-phosphate ⇌ D-Glucosamine phosphate | cytosol_0 | 5.4.2.10 | Shewanella_sp._A9_bc55__testmultiplegenomes.RAST.CDS.1677 | -
UDP-N-acetylmuramate:NADP+ oxidoreductase | NADP + UDP-MurNAc ⇌ NADPH + H+ + UDP-N-acetylglucosamine enolpyruvate | cytosol_0 | 1.1.1.158, 1.3.1.98 | Shewanella_sp._A9_bc55__testmultiplegenomes.RAST.CDS.3010 | -
chitobiose N acetylglucosaminohydrolase | H2O + Chitobiose → 2 N-Acetyl-D-glucosamine | cytosol_0 | 3.2.1.52 | Shewanella_sp._A9_bc55__testmultiplegenomes.RAST.CDS.4243 or Shewanella_sp._A9_bc55__testmultiplegenomes.RAST.CDS.19 | -
Acetyl-CoA:D-glucosamine-1-phosphate N-acetyltransferase | Acetyl-CoA + D-Glucosamine1-phosphate → CoA + H+ + N-Acetyl-D-glucosamine1-phosphate | cytosol_0 | 2.3.1.157 | Shewanella_sp._A9_bc55__testmultiplegenomes.RAST.CDS.3061 and Shewanella_sp._A9_bc55__testmultiplegenomes.RAST.CDS.3061 | -
UTP:N-acetyl-alpha-D-glucosamine-1-phosphate uridylyltransferase | UTP + N-Acetyl-D-glucosamine1-phosphate → PPi + UDP-N-acetylglucosamine | cytosol_0 | 2.7.7.23 | Shewanella_sp._A9_bc55__testmultiplegenomes.RAST.CDS.3061 and Shewanella_sp._A9_bc55__testmultiplegenomes.RAST.CDS.3061 | -
UDP-N-acetyl-D-glucosamine 2-epimerase | H2O + UDP-N-acetylglucosamine → UDP + N-Acetyl-D-mannosamine | cytosol_0 | 3.2.1.183, 5.1.3.14 | Shewanella_sp._A9_bc55__testmultiplegenomes.RAST.CDS.3148 | -
phosphoenolpyruvate N acetyl D mannosamine C 1 carboxyvinyltransferase phosphate hydrolysing 2 carboxy 2 oxoethyl forming | H2O + Phosphoenolpyruvate + N-Acetyl-D-mannosamine → Phosphate + Neu5Ac | cytosol_0 | 2.5.1.56, 4.1.3.19 | Shewanella_sp._A9_bc55__testmultiplegenomes.RAST.CDS.4522 | -
UDP-N-acetyl-D-glucosamine 2-epimerase | UDP-N-acetylglucosamine ⇌ UDP-N-acetyl-D-mannosamine | cytosol_0 | 5.1.3.14 | Shewanella_sp._A9_bc55__testmultiplegenomes.RAST.CDS.3148 | -
Phosphoenolpyruvate UDP N acetyl D glucosamine 1 carboxyvinyl transferase | UDP-N-acetylglucosamine + Phosphoenolpyruvate → Phosphate + UDP-N-acetylglucosamine enolpyruvate | cytosol_0 | 2.5.1.7 | Shewanella_sp._A9_bc55__testmultiplegenomes.RAST.CDS.3961 | -